Cardiolipin Biosynthesis CL(16:0/16:1(9Z)/14:0/20:4(5Z,8Z,11Z,14Z)) (SMP0301657)

Organism: Mus musculus
Category: Metabolite Pathway / Metabolic

Reactions among these elements:
1. Dihydroxyacetone phosphate + NADH => Glycerol 3-phosphate + NAD; enzyme: Glycerol-3-phosphate dehydrogenase [NAD(+)], cytoplasmic (Gpd1)

Proteins:
Glycerol-3-phosphate dehydrogenase [NAD(+)], cytoplasmic (Gpd1, P13707); Glycerol-3-phosphate dehydrogenase [NAD(+)], cytoplasmic (Gpd1, Q5DTS5); 1-Acyl-sn-glycerol-3-phosphate acyltransferase epsilon (Agpat5, Q9D1E8); 1-acyl-sn-glycerol-3-phosphate acyltransferase epsilon (Agpat5, Q8CGN6); Phosphatidate cytidylyltransferase 2 (Cds2, Q99L43); Phosphatidate cytidylyltransferase 2 (Cds2, Q6NSU1); CDP-diacylglycerol--glycerol-3-phosphate 3-phosphatidyltransferase, mitochondrial (Pgs1, Q8BHF7); CDP-diacylglycerol--glycerol-3-phosphate 3-phosphatidyltransferase, mitochondrial (Pgs1, Q8R4R7); Phosphatidylglycerophosphatase and protein-tyrosine phosphatase 1 (Ptpmt1, Q66GT5); Phosphatidylglycerophosphatase and protein-tyrosine phosphatase 1 (Ptpmt1, Q9D622); Glycerol-3-phosphate acyltransferase; Cardiolipin synthase

Genes in the diagram:
Gpam, Crls1

Metabolites:
CDP-DG(14:0/14:0); CDP-DG(16:0/14:0); Coenzyme A; Cytidine monophosphate; Cytidine triphosphate; Dihydroxyacetone phosphate; Glycerol 3-phosphate; Hydrogen Ion; LysoPA(16:0/0:0); NAD; NADH; Oleoyl-CoA; PA(16:0/14:0); PG(16:0/16:0); PGP(16:0/14:0); Phosphate; Pyrophosphate; Tetradecanoyl-CoA ; Water

Summary:
Cardiolipin (CL) is an important component of the inner mitochondrial membrane where it constitutes about 20% of the total lipid composition. It is essential for the optimal function of numerous enzymes that are involved in mitochondrial energy metabolism (Wikipedia). Cardiolipin biosynthesis occurs mainly in the mitochondria, but there also exists an alternative synthesis route for CDP-diacylglycerol that takes place in the endoplasmic reticulum. This second route may supplement this pathway. All membrane-localized enzymes are coloured dark green in the image. First, dihydroxyacetone phosphate (or glycerone phosphate) from glycolysis is used by the cytosolic enzyme glycerol-3-phosphate dehydrogenase [NAD(+)] to synthesize sn-glycerol 3-phosphate. Second, the mitochondrial outer membrane enzyme glycerol-3-phosphate acyltransferase esterifies an acyl-group to the sn-1 position of sn-glycerol 3-phosphate to form 1-acyl-sn-glycerol 3-phosphate (lysophosphatidic acid or LPA). Third, the enzyme 1-acyl-sn-glycerol-3-phosphate acyltransferase converts LPA into phosphatidic acid (PA or 1,2-diacyl-sn-glycerol 3-phosphate) by esterifying an acyl-group to the sn-2 position of the glycerol backbone. PA is then transferred to the inner mitochondrial membrane to continue cardiolipin synthesis. Fourth, magnesium-dependent phosphatidate cytidylyltransferase catalyzes the conversion of PA into CDP-diacylglycerol. Fifth, CDP-diacylglycerol--glycerol-3-phosphate 3-phosphatidyltransferase synthesizes phosphatidylglycerophosphate (PGP). Sixth, phosphatidylglycerophosphatase and protein-tyrosine phosphatase dephosphorylates PGP to form phosphatidylglycerol (PG). Last, cardiolipin synthase catalyzes the synthesis of cardiolipin by transferring a phosphatidyl group from a second CDP-diacylglycerol to PG. It requires a divalent metal cation cofactor.

References:
PMID 3027100, PMID 3755721, PMID 3015943, PMID 1721057, PMID 16682971, PMID 16141072